Drug metabolism - cytochrome P450 in Coprobacillus cateniformis (metagenomic species pangenome msp_0132)
Subsystem of Gut microbiome atlas model msp_0132, a genome-scale metabolic model of Coprobacillus cateniformis (metagenomic species pangenome msp_0132). It holds 4 reactions.
The model file names no subsystems; reactions are grouped by the subsystem or pathway that their identifiers have in BiGG, VMH, KEGG or MetaCyc, so a group may be only a fragment of its pathway.

reaction | equation | compartment | EC | gene rule | PMID
rxn11789 | UDPglucuronate + Codeine ⇌ UDP + Codeine-6-glucuronide | cytosol | 2.4.1.17 | - | -
rxn11790 | UDPglucuronate + Morphine ⇌ UDP + Morphine-3-glucuronide | cytosol | 2.4.1.17 | - | -
rxn11791 | UDPglucuronate + Morphine ⇌ UDP + Morphine-6-glucuronide | cytosol | 2.4.1.17 | - | -
rxn11808: aldophosphamide:glutathione R-transferase | GSH + Aldophosphamide ⇌ H2O + 4-Glutathionyl cyclophosphamide | cytosol | 2.5.1.18 | - | -